AGORA2 Escherichia coli KTE197: Terpenoid backbone biosynthesis
Organism: Escherichia coli KTE197
20 reactions and 16 genes.

1. 1-deoxy-D-xylulose 5-phosphate synthase, EC 4.1.3.37
   Glyceraldehyde 3-phosphate + H+ + Pyruvate -> CO2 + 1-deoxy-D-xylulose 5-phosphate  (cytosol)
   Genes: 1181743.3.1136.peg
   MetaNetX MNXR55306

2. 1-deoxy-D-xylulose reductoisomerase, reversible, EC 1.1.1.267
   1-deoxy-D-xylulose 5-phosphate + H+ + NADPH <-> 2-C-methyl-D-erythritol 4-phosphate + NADP+  (cytosol)
   Genes: A155_RS17445 or WP_000811923.1
   MetaNetX MNXR1818

3. 2-C-methyl-D-erythritol 4-phosphate cytidylyltransferase, EC 2.7.7.60
   2-C-methyl-D-erythritol 4-phosphate + CTP + H+ -> 4-(cytidine 5-diphospho)-2-C-methyl-D-erythritol + Diphosphate  (cytosol)
   Genes: A155_RS05035 or WP_000246138.1
   MetaNetX MNXR69431

4. 4-(cytidine 5-diphospho)-2-C-methyl-D-erythritol kinase, EC 2.7.1.148
   4-(cytidine 5-diphospho)-2-C-methyl-D-erythritol + ATP -> 2-phospho-4-(cytidine 5-diphospho)-2-C-methyl-D-erythritol + ADP + H+  (cytosol)
   Genes: A155_RS12390
   MetaNetX MNXR1102

5. 2-C-methyl-D-erythritol 2,4-cyclodiphosphate synthase, EC 4.6.1.12
   2-phospho-4-(cytidine 5-diphospho)-2-C-methyl-D-erythritol -> 2-C-methyl-D-erythritol 2,4-cyclodiphosphate + CMP  (cytosol)
   Genes: WP_001219242.1 or A155_RS05040
   MetaNetX MNXR3474

6. 2C-methyl-D-erythritol 2,4 cyclodiphosphate dehydratase, EC 1.17.7.1
   2-C-methyl-D-erythritol 2,4-cyclodiphosphate + NADH -> 1-hydroxy-2-methyl-2-(E)-butenyl 4-diphosphate + H2O + NAD+  (cytosol)
   Genes: A155_RS06090
   MetaNetX MNXR55700

7. 1-hydroxy-2-methyl-2-(E)-butenyl 4-diphosphate reductase (dmpp), EC 1.17.1.2
   1-hydroxy-2-methyl-2-(E)-butenyl 4-diphosphate + H+ + NADH -> Dimethylallyl diphosphate + H2O + NAD+  (cytosol)
   Genes: A155_RS18140 or WP_001166395.1
   MetaNetX MNXR68731

8. Dimethylallyl-diphosphate:aspulvinone-E dimethylallyltransferase
   Aspulvinone E + 2 Dimethylallyl diphosphate <-> Aspulvinone H + 2 Diphosphate  (cytosol)
   Genes: A155_RS20115

9. 4-hydroxy-3-methylbut-2-enyl diphosphate reductase (NADP), reversible, EC 1.17.1.2
   1-hydroxy-2-methyl-2-(E)-butenyl 4-diphosphate + H+ + NADPH <-> Dimethylallyl diphosphate + H2O + NADP+  (cytosol)
   Genes: WP_001166395.1 or A155_RS18140
   MetaNetX MNXR71767

10. dimethylallyl-diphosphate:leachianone-G 2-dimethylallyltransferase
   Dimethylallyl diphosphate + Leachianone G <-> Diphosphate + Sophoraflavanone G  (cytosol)
   Genes: A155_RS19450

11. dimethylallyl-diphosphate:naringenin 8-dimethylallyltransferase
   Dimethylallyl diphosphate + Naringenin <-> Flavaprenin + Diphosphate  (cytosol)
   Genes: A155_RS20645

12. 1-hydroxy-2-methyl-2-(E)-butenyl 4-diphosphate reductase (ipdp), EC 1.17.1.2
   1-hydroxy-2-methyl-2-(E)-butenyl 4-diphosphate + H+ + NADH -> H2O + Isopentenyl diphosphate + NAD+  (cytosol)
   Genes: A155_RS18140 or WP_001166395.1
   MetaNetX MNXR55660

13. geranylgeranyltranstransferase, EC 2.5.1.81
   2-trans,6-trans,10-trans-geranylgeranyl diphosphate(3-) + Isopentenyl diphosphate -> all-trans-Pentaprenyl diphosphate + Diphosphate  (cytosol)
   Genes: A155_RS02840
   MetaNetX MNXR71442

14. trans-pentaprenyltranstransferase, EC 2.5.1.90
   Isopentenyl diphosphate + all-trans-Pentaprenyl diphosphate -> all-trans-Hexaprenyl diphosphate + Diphosphate  (cytosol)
   Genes: A155_RS02840
   MetaNetX MNXR74519

15. trans-hexaprenyltranstransferase, EC 2.5.1.30
   all-trans-Hexaprenyl diphosphate + Isopentenyl diphosphate -> all-trans-Heptaprenyl diphosphate + Diphosphate  (cytosol)
   Genes: A155_RS02840
   MetaNetX MNXR69238

16. all-trans-Heptaprenyltransferase, EC 2.5.1.90
   all-trans-Heptaprenyl diphosphate + Isopentenyl diphosphate -> all-trans-Octaprenyl diphosphate + Diphosphate  (cytosol)
   Genes: A155_RS02840
   MetaNetX MNXR74518

17. prenyl transferase, EC 2.5.1.30
   Farnesyl diphosphate + 4 Isopentenyl diphosphate -> all-trans-Heptaprenyl diphosphate + 4 Diphosphate  (cytosol)

18. isopentenyl-diphosphateNAD(P)+ oxidoreductase, EC 1.17.1.2
   1-hydroxy-2-methyl-2-(E)-butenyl 4-diphosphate + H+ + NADPH -> H2O + Isopentenyl diphosphate + NADP+  (cytosol)
   Genes: WP_001166395.1 or A155_RS18140
   MetaNetX MNXR57060

19. S-prenyl-L-cysteine:oxygen oxidoreductase
   H2O + O2 + Prenyl-L-cysteine -> L-cysteine + Hydrogen peroxide + Prenal  (cytosol)
   Genes: WP_001295196.1

20. solanesyl-diphosphate:4-hydroxybenzoate nonaprenyltransferase
   4-hydroxybenzoate + all-trans-Nonaprenyl diphosphate; solanesyl diphosphate <-> Nonaprenyl-4-hydroxybenzoate + Diphosphate  (cytosol)
   Genes: A155_RS20115

Genes: A155_RS12390, A155_RS20115, A155_RS18140, WP_001166395.1, A155_RS17445, WP_000811923.1, 1181743.3.1136.peg, A155_RS02840, A155_RS19450, A155_RS06090, WP_001219242.1, A155_RS05040, A155_RS05035, WP_000246138.1, A155_RS20645, WP_001295196.1